Methane metabolism in Lacticaseibacillus paracasei subsp. paracasei
Subsystem of Lactobacillus paracasei subsp. paracasei CNCM I-4649 (Tjmoutinho/Lactobacillus), a genome-scale metabolic model of Lacticaseibacillus paracasei subsp. paracasei. It holds 4 reactions and 6 genes.
The model file names no subsystems; reactions are grouped by the subsystem or pathway that their identifiers have in BiGG, VMH, KEGG or MetaCyc, so a group may be only a fragment of its pathway.

1. D-arabino-hex-3-ulose-6-phosphate isomerase (rxn03644_c), EC 5.3.1.27
   D-arabino-6-Phospho-hex-3-ulose ⇌ D-fructose-6-phosphate  (cytosol)
   Genes: 1256211_._3_._peg_._350

2. ATP:D-fructose-6-phosphate 1-phosphotransferase (rxn00545_c), EC 2.7.1.11
   ATP + D-fructose-6-phosphate ⇌ ADP + H+ + D-fructose-1,6-bisphosphate  (cytosol)
   Genes: 1256211_._3_._peg_._2825 or 1256211_._3_._peg_._2570

3. D-Fructose-1,6-bisphosphate 1-phosphohydrolase (rxn00549_c), EC 3.1.3.11
   H2O + D-fructose-1,6-bisphosphate → Phosphate + D-fructose-6-phosphate  (cytosol)
   Genes: 1256211_._3_._peg_._294 or 1256211_._3_._peg_._2569

4. D-fructose-1,6-bisphosphate D-glyceraldehyde-3-phosphate-lyase (glycerone-phosphate-forming) (rxn00786_c), EC 4.1.2.13
   D-fructose-1,6-bisphosphate ⇌ Glycerone-phosphate + Glyceraldehyde3-phosphate  (cytosol)
   Genes: 1256211_._3_._peg_._1221